One subsystem of SRR9274844.asm1 (Gibbons-Lab/2021_microbiome_course_data), a genome-scale metabolic model of an organism or community that the file does not name: 13 reactions and 21 genes.
The model file names no subsystems; reactions are grouped by the subsystem or pathway that their identifiers have in BiGG, VMH, KEGG or MetaCyc, so a group may be only a fragment of its pathway.

1. L-arginine transport via ABC system, EC 3.6.3.21
   L-Arginine [extracellular space] + ATP [cytosol] + H2O [cytosol] → ADP [cytosol] + L-Arginine [cytosol] + H+ [cytosol] + Phosphate [cytosol]
   Genes: k141_1696_120 or k141_342_139 or k141_613_9 or k141_947_52 or (k141_1684_39 and k141_613_9 and k141_947_52) or (k141_613_8 and k141_613_9 and k141_947_52)
   Rhea 29879, 29880; MetaNetX MNXR95952

2. L-asparagine transport via ABC system
   L-Asparagine [extracellular space] + ATP [cytosol] + H2O [cytosol] → ADP [cytosol] + L-Asparagine [cytosol] + H+ [cytosol] + Phosphate [cytosol]
   Genes: k141_1696_120 or k141_342_139 or k141_613_9 or k141_947_52
   MetaNetX MNXR96065

3. Glycine transport via ABC system
   ATP [cytosol] + Glycine [extracellular space] + H2O [cytosol] → ADP [cytosol] + Glycine [cytosol] + H+ [cytosol] + Phosphate [cytosol]
   Genes: k141_1696_120 or k141_342_139 or k141_613_9 or k141_947_52
   MetaNetX MNXR100367

4. L-lysine transport via ABC system, EC 3.6.3.21
   ATP [cytosol] + H2O [cytosol] + L-Lysine [extracellular space] → ADP [cytosol] + H+ [cytosol] + L-Lysine [cytosol] + Phosphate [cytosol]
   Genes: k141_1606_30 or k141_1696_120 or k141_342_139 or k141_613_9 or k141_947_52
   Rhea 29887, 29888; MetaNetX MNXR101265

5. NAabc
   ATP [cytosol] + H2O [cytosol] + Sodium [extracellular space] → ADP [cytosol] + H+ [cytosol] + Sodium [cytosol] + Phosphate [cytosol]
   Genes: k141_1684_56

6. NO3abc
   ATP [cytosol] + H2O [cytosol] + Nitrate [extracellular space] → ADP [cytosol] + H+ [cytosol] + Nitrate [cytosol] + Phosphate [cytosol]
   Genes: k141_1738_8 or k141_203_16 or k141_958_21 or (k141_203_16 and k141_203_17)

7. PHEabc
   ATP [cytosol] + H2O [cytosol] + L-Phenylalanine [extracellular space] → ADP [cytosol] + H+ [cytosol] + L-Phenylalanine [cytosol] + Phosphate [cytosol]
   Genes: k141_1696_120 or k141_342_139 or k141_613_9 or k141_947_52

8. PPATabc
   ATP [cytosol] + H2O [cytosol] + Phosphonate [extracellular space] → ADP [cytosol] + H+ [cytosol] + Phosphate [cytosol] + Phosphonate [cytosol]
   Genes: k141_116_102 or k141_116_103

9. Raffinose transport via ABC system (import)
   ATP [cytosol] + H2O [cytosol] + Raffinose [extracellular space] → ADP [cytosol] + H+ [cytosol] + Phosphate [cytosol] + Raffinose [cytosol]
   Genes: k141_227_11 and k141_227_12 and k141_227_13
   MetaNetX MNXR103417

10. L-serine transport via ABC system
   ATP [cytosol] + H2O [cytosol] + L-Serine [extracellular space] → ADP [cytosol] + H+ [cytosol] + Phosphate [cytosol] + L-Serine [cytosol]
   Genes: k141_1696_120 or k141_342_139 or k141_613_9 or k141_947_52
   MetaNetX MNXR104351

11. L-threonine transport via ABC system
   ATP [cytosol] + H2O [cytosol] + L-Threonine [extracellular space] → ADP [cytosol] + H+ [cytosol] + Phosphate [cytosol] + L-Threonine [cytosol]
   Genes: k141_1696_120 or k141_342_139 or k141_613_9 or k141_947_52 or (k141_300_66 and k141_300_67 and k141_300_68 and k141_300_69)
   MetaNetX MNXR104849

12. TRPabc
   ATP [cytosol] + H2O [cytosol] + L-Tryptophan [extracellular space] → ADP [cytosol] + H+ [cytosol] + Phosphate [cytosol] + L-Tryptophan [cytosol]
   Genes: k141_1696_120 or k141_342_139 or k141_613_9 or k141_947_52

13. TYRabc
   ATP [cytosol] + H2O [cytosol] + L-Tyrosine [extracellular space] → ADP [cytosol] + H+ [cytosol] + Phosphate [cytosol] + L-Tyrosine [cytosol]
   Genes: k141_1696_120 or k141_342_139 or k141_613_9 or k141_947_52

Subsystem: ATP-driven transport